Nucleotide salvage pathway in Mycolicibacterium fortuitum
Subsystem of Mycobacterium_fortuitum_subsp_fortuitum_DSM_46621 (opencobra/cobratoolbox), a genome-scale metabolic model of Mycolicibacterium fortuitum. It holds 4 reactions and 4 genes.

1. adenine phosphoribosyltransferase (ADPT), EC 2.4.2.7, 2.4.2.8
   Adenine + 5-Phospho-alpha-D-ribose 1-diphosphate => AMP + Diphosphate  (cytosol)
   Genes: g.25575.CDS.1340

2. guanine phosphoribosyltransferase (GUAPRT), EC 2.4.2.22, 2.4.2.7, 2.4.2.8
   5-Phospho-alpha-D-ribose 1-diphosphate + Guanine => Diphosphate + GMP  (cytosol)
   Genes: g.25575.CDS.4750

3. hypoxanthine phosphoribosyltransferase (Hypoxanthine) (HXPRT), EC 2.4.2.8
   5-Phospho-alpha-D-ribose 1-diphosphate + Hypoxanthine => Diphosphate + IMP  (cytosol)
   Genes: g.25575.CDS.4750

4. uracil phosphoribosyltransferase (UPPRT), EC 2.4.2.9
   5-Phospho-alpha-D-ribose 1-diphosphate + uracil => Diphosphate + UMP  (cytosol)
   Genes: (g.25575.CDS.4102 or g.25575.CDS.111) and g.25575.CDS.111